Xylan Metabolism in an organism or community that the file does not name
Subsystem of SRR9206468.asm1 (Gibbons-Lab/2021_microbiome_course_data), a genome-scale metabolic model of an organism or community that the file does not name. It holds 4 reactions and 2 genes.
The model file names no subsystems; reactions are grouped by the subsystem or pathway that their identifiers have in BiGG, VMH, KEGG or MetaCyc, so a group may be only a fragment of its pathway.

- H2O + Xylan (4 backbone units, 1 glcur side chain) <-> D-Glucuronate + Xylotetraose in the cytosol. Alpha-glucuronidase, de-branching xylan, no gene assigned.
- 3 H2O + Xylotetraose <-> 4 D-Xylose in the cytosol. Exo-xylosidase, encoded by k141_12_10 or k141_94_36.
- 2 H2O + Xylotriose <-> 3 D-Xylose in the cytosol. Exo-xylosidase, encoded by k141_12_10 or k141_94_36.
- H2O + Xylobiose <-> 2 D-Xylose in the cytosol. Exo-xylosidase, encoded by k141_12_10 or k141_94_36.